EMBL GEMs Alistipes ihumii AP11: 4 hydroxyphenylacetate catabolism
Organism: Alistipes ihumii AP11
6 reactions and 2 genes.
The model file names no subsystems; reactions are grouped by the subsystem or pathway that their identifiers have in BiGG, VMH, KEGG or MetaCyc, so a group may be only a fragment of its pathway.

1. 3 4 dihydroxyphenylacetate 2 3 dioxygenase (DHPDO), EC 1.13.11.15
   O2 + 3-4-Dihydroxyphenylacetate -> H+ + 2-Hydroxy-5-carboxymethylmuconate-Semialdehyde  (cytosol)
   Genes: NQ491_RS10885 [WP_019245510_1]

2. 4 carboxy 2 hydroxymuconate 6 semialdehyde dehydrogenase (CMCMSAD), EC 1.2.1.60
   H2O + NAD+ + 2-Hydroxy-5-carboxymethylmuconate-Semialdehyde -> 2 H+ + NADH + 5-Carboxymethyl-2-hydroxymuconate  (cytosol)

3. 5 carboxymethyl 2 hydroxymuconate delta isomerase (CMHMI), EC 5.3.3.10
   5-Carboxymethyl-2-hydroxymuconate -> 5-Carboxy-2-oxohept-3-enedioate  (cytosol)

4. 5 carboxy 2 oxohept 3 enedioate decarboxylation (OPTCCL)
   H+ + 5-Carboxy-2-oxohept-3-enedioate -> CO2 + 2-Hydroxyhepta-2-4-dienedioate  (cytosol)
   Genes: NQ491_RS00430 [WP_019245343_1]

5. 2hh24dd hydratase (2HH24DDH)
   H2O + 2-Hydroxyhepta-2-4-dienedioate -> 4-Hydroxy-2-ketopimelate  (cytosol)

6. 4h2kpi Lyase (4H2KPILY), EC 4.1.2.52
   4-Hydroxy-2-ketopimelate -> Pyruvate + Succinic semialdehyde  (cytosol)

Genes: NQ491_RS10885, NQ491_RS00430